# Phosphatidylcholine Biosynthesis PC(20:4(8Z,11Z,14Z,17Z)/18:3(6Z,9Z,12Z)) (PW151960)

Organism: Bos taurus
Category: Metabolic
Propagated by homology from PW015617

## Summary
Phosphatidylcholines (PC) are a class of phospholipids that incorporate a phosphocholine headgroup into a diacylglycerol backbone. They are the most abundant phospholipid in eukaryotic cell membranes and has both structural and signalling roles. In eukaryotes, there exist two phosphatidylcholine biosynthesis pathways: the Kennedy pathway and the methylation pathway. The Kennedy pathway begins with the direct phosphorylation of free choline into phosphocholine followed by conversion into CDP-choline and subsequently phosphatidylcholine. It is the major synthesis route in animals. The methylation pathway involves the 3 successive methylations of phosphatidylethanolamine to form phosphatidylcholine. The first reaction of the Kennedy pathway involves the cytosol-localized enzyme choline/ethanolamine kinase catalyzing the conversion of choline into phosphocholine. Second, choline-phosphate cytidylyltransferase, localized to the endoplasmic reticulum membrane, catalyzes the conversion of phosphocholine to CDP-choline. Last, choline/ethanolaminephosphotransferase catalyzes phosphatidylcholine biosynthesis from CDP-choline. It requires either magnesium or manganese ions as cofactors. A parallel Kennedy pathway forms phosphatidylethanolamine from ethanolamine - the only difference being a different enzyme, ethanolamine-phosphate cytidylyltransferase, catalyzing the second step. Phosphatidylethanolamine is also synthesized from phosphatidylserine in the mitochondrial membrane by phosphatidylserine decarboxylase. Phosphatidylethanolamine funnels into the methylation pathway in which phosphatidylethanolamine N-methyltransferase (PEMT) then catalyzes three sequential N-methylation steps to convert phosphatidylethanolamine to phosphatidylcholine. PEMT uses S-adenosyl-L-methionine as a methyl donor.

## Reactions among these elements
1. Ethanolamine + Adenosine triphosphate => O-Phosphoethanolamine + Adenosine diphosphate + Hydrogen Ion; catalyst: Choline/ethanolamine kinase
2. Cytidine triphosphate + O-Phosphoethanolamine => Pyrophosphate + CDP-ethanolamine; catalyst: Ethanolamine-phosphate cytidylyltransferase (PCYT2)
3. CDP-ethanolamine + DG(20:4(8Z,11Z,14Z,17Z)/18:3(6Z,9Z,12Z)/0:0) => Cytidine monophosphate + PE(20:4(8Z,11Z,14Z,17Z)/18:3(6Z,9Z,12Z)); catalyst: Choline/ethanolaminephosphotransferase
4. S-Adenosylmethionine + PE(20:4(8Z,11Z,14Z,17Z)/18:3(6Z,9Z,12Z)) => S-Adenosylhomocysteine + PE-NMe(20:4(8Z,11Z,14Z,17Z)/18:3(6Z,9Z,12Z)); catalyst: Phosphatidylethanolamine N-methyltransferase
5. PE-NMe(20:4(8Z,11Z,14Z,17Z)/18:3(6Z,9Z,12Z)) + S-Adenosylmethionine => PE-NMe2(20:4(8Z,11Z,14Z,17Z)/18:3(6Z,9Z,12Z)) + S-Adenosylhomocysteine; catalyst: Phosphatidylethanolamine N-methyltransferase
6. S-Adenosylmethionine + PE-NMe2(20:4(8Z,11Z,14Z,17Z)/18:3(6Z,9Z,12Z)) => S-Adenosylhomocysteine + PC(20:4(8Z,11Z,14Z,17Z)/18:3(6Z,9Z,12Z)); catalyst: Phosphatidylethanolamine N-methyltransferase
7. Choline + Adenosine triphosphate => Phosphorylcholine + Adenosine diphosphate; catalyst: Choline/ethanolamine kinase
8. Phosphorylcholine + Cytidine triphosphate + Hydrogen Ion => CDP-Choline + Pyrophosphate; catalyst: Choline-phosphate cytidylyltransferase (PCYT2)
9. CDP-Choline + DG(20:4(8Z,11Z,14Z,17Z)/18:3(6Z,9Z,12Z)/0:0) => Cytidine monophosphate + Hydrogen Ion + PC(20:4(8Z,11Z,14Z,17Z)/18:3(6Z,9Z,12Z)); catalyst: Choline/ethanolaminephosphotransferase
10. Phosphorylcholine => CDP-Choline; catalyst: Choline-phosphate cytidylyltransferase A (PCYT2)
11. PS(20:4(8Z,11Z,14Z,17Z)/18:3(6Z,9Z,12Z)) => PE(20:4(8Z,11Z,14Z,17Z)/18:3(6Z,9Z,12Z)) + Carbon dioxide; catalyst: Phosphatidylserine decarboxylase

## Proteins
Ethanolamine-phosphate cytidylyltransferase (PCYT2, Q5EA75); Phosphatidylethanolamine N-methyltransferase (PEMT, Q7YRH6); Choline-phosphate cytidylyltransferase; Choline/ethanolamine kinase; Choline/EthanolaminePhosphoTransferase

## Genes in the diagram
CHKA, CHPT1

## Metabolites
Adenosine diphosphate; Adenosine triphosphate; Carbon dioxide; CDP-Choline; CDP-ethanolamine; Choline; Cytidine monophosphate; Cytidine triphosphate; DG(20:4(8Z,11Z,14Z,17Z)/18:3(6Z,9Z,12Z)/0:0); Ethanolamine; Hydrogen Ion; O-Phosphoethanolamine; PC(20:4(8Z,11Z,14Z,17Z)/18:3(6Z,9Z,12Z)); PE(20:4(8Z,11Z,14Z,17Z)/18:3(6Z,9Z,12Z)); PE-NMe(20:4(8Z,11Z,14Z,17Z)/18:3(6Z,9Z,12Z)); PE-NMe2(20:4(8Z,11Z,14Z,17Z)/18:3(6Z,9Z,12Z)); Phosphorylcholine; PS(20:4(8Z,11Z,14Z,17Z)/18:3(6Z,9Z,12Z)); Pyrophosphate; S-Adenosylhomocysteine; S-Adenosylmethionine